1170318.3 (emmamglass/PATHGENN): Drug metabolism - cytochrome P450
Organism: Cutibacterium avidum 44067
6 reactions and 5 genes.
The model file names no subsystems; reactions are grouped by the subsystem or pathway that their identifiers have in BiGG, VMH, KEGG or MetaCyc, so a group may be only a fragment of its pathway.
Gene identifiers with a prefix, such as lbj:LBJ_2359, appear to be sequence matches in KEGG and can belong to other species.

1. 2-phenyl-1,3-propanediol monocarbamate:NAD+ oxidoreductase (rxn11834_c), EC 1.1.1.1
   2-Phenyl-1,3-propanediol monocarbamate + NAD <-> 3-Carbamoyl-2-phenylpropionaldehyde + NADH + H+  (cytosol)
   Genes: lbj:LBJ_2359 or wei:EQG49_11970 or bsm:BSM4216_0410 or reh:H16_B1699

2. 4-hydroxy-5-phenyltetrahydro-1,3-oxazin-2-one:NAD+ oxidoreductase (rxn11838_c), EC 1.1.1.1
   4-Hydroxy-5-phenyltetrahydro-1,3-oxazin-2-one + NAD -> 5-Phenyl-1,3-oxazinane-2,4-dione + NADH + H+  (cytosol)
   Genes: lbj:LBJ_2359 or wei:EQG49_11970 or bsm:BSM4216_0410 or reh:H16_B1699

3. alcophosphamide:NAD+ oxidoreductase (rxn11809_c), EC 1.1.1.1
   Aldophosphamide + NADH + H+ <-> Alcophosphamide + NAD  (cytosol)
   Genes: lbj:LBJ_2359 or wei:EQG49_11970 or bsm:BSM4216_0410 or reh:H16_B1699

4. Demethylcitalopram:Oxygen Oxidoreductase(Deaminating)(Flavin-Containing) (rxn12039_c), EC 1.4.3.4
   Demethylcitalopram + H2O + O2 -> Methanamine + Citalopram aldehyde + H2O2  (cytosol)
   Genes: pra:PALO_09275

5. Citalopram:oxygen oxidoreductase(deaminating)(flavin-containing) (rxn12038_c), EC 1.4.3.4
   Citalopram + H2O + O2 <-> (CH3)2NH + H2O2 + Citalopram aldehyde  (cytosol)
   Genes: pra:PALO_09275

6. Didemethylcitalopram:Oxygen Oxidoreductase(Deaminating)(Flavin-Containing) (rxn11875_c), EC 1.4.3.4
   Didemethylcitalopram + H2O + O2 -> NH3 + H2O2 + Citalopram aldehyde  (cytosol)
   Genes: pra:PALO_09275